One subsystem of Lactobacillus reuteri strain 105k (Tjmoutinho/Lactobacillus), a genome-scale metabolic model of Limosilactobacillus reuteri: 8 reactions and 8 genes.
The model file names no subsystems; reactions are grouped by the subsystem or pathway that their identifiers have in BiGG, VMH, KEGG or MetaCyc, so a group may be only a fragment of its pathway.

1. ATP:thiamine diphosphotransferase, EC 2.7.6.2
   ATP + Thiamin <=> AMP + TPP + H+  (cytosol)
   Genes: 1598_._338_._peg_._1313

2. ATP:thiamin-phosphate phosphotransferase, EC 2.7.4.16
   ATP + H+ + Thiamine phosphate <=> ADP + TPP  (cytosol)
   Genes: 1598_._338_._peg_._2152

3. Thiamin hydrolase, EC 3.5.99.2
   H2O + Thiamin => H+ + Toxopyrimidine + 4-Methyl-5--2-hydroxyethyl-thiazole  (cytosol)
   Genes: 1598_._338_._peg_._349

4. ATP:4-amino-5-hydroxymethyl-2-methylpyrimidine 5-phosphotransferase, EC 2.7.1.49
   ATP + Toxopyrimidine <=> ADP + H+ + 4-Amino-5-phosphomethyl-2-methylpyrimidine  (cytosol)
   Genes: 1598_._338_._peg_._303 or 1598_._338_._peg_._434

5. ATP:4-amino-2-methyl-5-phosphomethylpyrimidine phosphotransferase, EC 2.7.4.7
   ATP + H+ + 4-Amino-5-phosphomethyl-2-methylpyrimidine <=> ADP + 4-Amino-2-methyl-5-diphosphomethylpyrimidine  (cytosol)
   Genes: 1598_._338_._peg_._303 or 1598_._338_._peg_._434

6. 2-methyl-4-amino-5-hydroxymethylpyrimidine-diphosphate:4-methyl-5-(2-phosphoethyl)-thiazole 2-methyl-4-aminopyridine-5-methenyltransferase, EC 2.5.1.3
   4-Methyl-5--2-phosphoethyl-thiazole + 4-Amino-2-methyl-5-diphosphomethylpyrimidine <=> PPi + Thiamine phosphate  (cytosol)
   Genes: 1598_._338_._peg_._435

7. ATP:4-methyl-5-(2-hydroxyethyl)-thiazole 2-phosphotransferase, EC 2.7.1.50
   ATP + 4-Methyl-5--2-hydroxyethyl-thiazole <=> ADP + H+ + 4-Methyl-5--2-phosphoethyl-thiazole  (cytosol)
   Genes: 1598_._338_._peg_._492

8. 1-Deoxy-D-xylulose-5-phosphate pyruvate-lyase (carboxylating), EC 2.2.1.7
   Pyruvate + H+ + Glyceraldehyde3-phosphate => CO2 + 1-deoxy-D-xylulose5-phosphate  (cytosol)
   Genes: 1598_._338_._peg_._854

Subsystem: Thiamine metabolism